Pentose and glucuronate interconversions in an organism or community that the file does not name
Subsystem of SR_LR_Cellulose (itsamit/BovineGut), a genome-scale metabolic model of an organism or community that the file does not name. It holds 21 reactions and 24 genes.
The model file names no subsystems; reactions are grouped by the subsystem or pathway that their identifiers have in BiGG, VMH, KEGG or MetaCyc, so a group may be only a fragment of its pathway.

1. ATP:D-ribulose 5-phosphotransferase (rxn01114_c0sr), EC 2.7.1.16, 2.7.1.47
   D-Ribulose + ATP ⇌ ADP + H+ + D-Ribulose5-phosphate  (c0sr)
   Genes: fig|6666666.1104745.peg.1988 or fig|6666666.1104745.peg.2733

2. L Arabinose aldose ketose isomerase (rxn01292_c0sr), EC 5.3.1.4
   L-Arabinose ⇌ L-Ribulose  (c0sr)
   Genes: fig|6666666.1104745.peg.1989 or fig|6666666.1104745.peg.336 or fig|6666666.1104745.peg.389 or fig|6666666.1104745.peg.1529

3. ATP:L-ribulose 5-phosphotransferase (rxn01763_c0sr), EC 2.7.1.16
   ATP + L-Ribulose ⇌ ADP + H+ + L-ribulose-5-phosphate  (c0sr)
   Genes: fig|6666666.1104745.peg.1988

4. L-ribulose-5-phosphate 4-epimerase (rxn04082_c0sr), EC 5.1.3.4
   L-ribulose-5-phosphate ⇌ D-Xylulose5-phosphate  (c0sr)
   Genes: fig|6666666.1104745.peg.2067

5. L-ribulose-5-phosphate 3-epimerase (rxn02321_c0sr), EC 5.-.-.-, 5.1.3.1, 5.1.3.22
   L-ribulose-5-phosphate ⇌ L-Xylulose 5-phosphate  (c0sr)
   Genes: fig|6666666.1104745.peg.2145

6. D xylose aldose ketose isomerase (rxn01044_c0sr), EC 5.3.1.5
   Xylose ⇌ D-Lyxulose  (c0sr)
   Genes: fig|6666666.1104745.peg.2041

7. UTP:alpha-D-glucose-1-phosphate uridylyltransferase (rxn00213_c0sr), EC 2.7.7.9
   UTP + Glucose-1-phosphate ⇌ PPi + UDP-glucose  (c0sr)
   Genes: fig|6666666.1104745.peg.1006

8. UDP glucose NAD plus 6 oxidoreductase (rxn00211_c0sr), EC 1.1.1.22
   UDP-glucose + H2O + 2 NAD ⇌ UDPglucuronate + 2 NADH + 3 H+  (c0sr)
   Genes: fig|6666666.1104745.peg.188

9. 2-Dehydro-3-deoxy-D-gluconate:NAD+ 5-oxidoreductase (rxn01124_c0sr), EC 1.1.1.125, 1.1.1.127
   2-keto-3-deoxygluconate + NAD ⇌ 2,5-Diketo-3-deoxy-D-gluconate + NADH + H+  (c0sr)
   Genes: fig|6666666.1104745.peg.2259 or fig|6666666.1104745.peg.2259

10. D Galacturonate aldose ketose isomerase (rxn01457_c0sr), EC 5.3.1.12
   D-Galacturonate ⇌ D-Tagaturonate  (c0sr)
   Genes: fig|6666666.1104745.peg.2251 or fig|6666666.1104745.peg.121

11. D-Altronate:NAD+ 3-oxidoreductase (rxn01857_c0sr), EC 1.1.1.58
   D-Altronate + NAD ⇌ NADH + H+ + D-Tagaturonate  (c0sr)
   Genes: fig|6666666.1104745.peg.2249

12. ATP L xylulose 1 phosphotransferase (rxn01390_c0sr), EC 2.7.1.5
   L-Lyxulose + ATP ⇌ L-Xylulose 1-phosphate + ADP + H+  (c0sr)
   Genes: fig|6666666.1104745.peg.935

13. D glucuronate aldose ketose isomerase (rxn01080_c0sr), EC 5.3.1.12
   Glucuronate ⇌ D-Fructuronate  (c0sr)
   Genes: fig|6666666.1104745.peg.121 or fig|6666666.1104745.peg.2251

14. D xylose aldose ketose isomerase (rxn01044_c0lr), EC 5.3.1.5
   Xylose ⇌ D-Lyxulose  (c0lr)
   Genes: fig|6666666.1104740.peg.943

15. UTP:alpha-D-glucose-1-phosphate uridylyltransferase (rxn00213_c0lr), EC 2.7.7.9
   UTP + Glucose-1-phosphate ⇌ PPi + UDP-glucose  (c0lr)
   Genes: fig|6666666.1104740.peg.2029

16. UDP glucose NAD plus 6 oxidoreductase (rxn00211_c0lr), EC 1.1.1.22
   UDP-glucose + H2O + 2 NAD ⇌ UDPglucuronate + 2 NADH + 3 H+  (c0lr)
   Genes: fig|6666666.1104740.peg.1679

17. rxn05122 (rxn05122_c0lr), EC 3.2.1.67
   Digalacturonate + H2O ⇌ 2 D-Galacturonate  (c0lr)
   Genes: fig|6666666.1104740.peg.2127

18. L-ribulose-5-phosphate 3-epimerase (rxn02321_c0lr), EC 5.-.-.-, 5.1.3.1, 5.1.3.22
   L-ribulose-5-phosphate ⇌ L-Xylulose 5-phosphate  (c0lr)
   Genes: fig|6666666.1104740.peg.7

19. L-Arabitol:NADP+ 1-oxidoreductase (rxn01291_c0lr), EC 1.1.1.21
   L-Lyxitol + NADP ⇌ NADPH + H+ + L-Arabinose  (c0lr)
   Genes: fig|6666666.1104740.peg.777

20. L Arabinose aldose ketose isomerase (rxn01292_c0lr), EC 5.3.1.4
   L-Arabinose ⇌ L-Ribulose  (c0lr)
   Genes: fig|6666666.1104740.peg.1414

21. L xylulose 1 phosphate glycolaldehyde lyase glycerone phosphate forming (rxn01308_c0lr), EC 4.1.2.19
   L-Xylulose 1-phosphate ⇌ Glycerone-phosphate + Glycolaldehyde  (c0lr)
   Genes: fig|6666666.1104740.peg.1553